1310.8 (emmamglass/PATHGENN): D-Alanine metabolism
Organism: Streptococcus sobrinus
3 reactions and 6 genes.
The model file names no subsystems; reactions are grouped by the subsystem or pathway that their identifiers have in BiGG, VMH, KEGG or MetaCyc, so a group may be only a fragment of its pathway.
Gene identifiers with a prefix, such as ssob:DK181_02175, appear to be sequence matches in KEGG and can belong to other species.

1. ALAR (rxn38030_c), EC 5.1.1.1
   L-Alanine <=> D-Alanine  (cytosol)
   Genes: ssob:DK181_02175 or ckp:ckrop_1741 or rrs:RoseRS_2559

2. ALAALAr (rxn38070_c), EC 6.3.2.4
   ATP + 2 D-Alanine => ADP + Phosphate + H+ + Ala-Ala  (cytosol)
   Genes: ssob:DK181_07240

3. D-Alanine:poly(ribitol phosphate) ligase (AMP-forming) (rxn06227_c), EC 6.1.1.13
   (Ribitol phosphate)n + ATP + D-Alanine <=> O-D-Alanyl-poly(ribitol phosphate) + PPi + AMP + H+  (cytosol)
   Genes: ssob:DK181_01360 or ssob:DK181_01370